Tetrahydrobiopterin metabolism in Escherichia coli 96 154
Subsystem of AGORA2 Escherichia coli 96 154, a genome-scale metabolic model of Escherichia coli 96 154, version 2.01. It holds 3 reactions and 2 genes.

1. 6, 7-Dihydropteridine Reductase, EC 1.5.1.34
   6,7-dihydrobiopterin + H+ + NADH => NAD+ + 5,6,7,8-tetrahydrobiopterin  (cytosol)
   Genes: EC96154_RS04685

2. GTP Cyclohydrolase I, EC 3.5.4.16
   GTP + H2O => 7,8-dihydroneopterin 3-triphosphate(4-) + Formate + H+  (cytosol)
   Genes: 869683.4.837_1.peg

3. NADPH:6, 7-Dihydropteridine Oxidoreductase Ec:1.5.1.34
   6,7-dihydrobiopterin + H+ + NADPH => NADP+ + 5,6,7,8-tetrahydrobiopterin  (cytosol)
   Genes: EC96154_RS04685